2775506928_genes (wtscott31/megasphaera-mjr8396c-gem): 2-oxoglutarate decarboxylation to succinyl-CoA
Organism: an organism or community that the file does not name
7 reactions and 1 gene.

1. pyruvate:NAD+ 2-oxidoreductase (CoA-acetylating) (rxn00154_c0), EC 1.8.1.4
   Pyruvate + NAD + CoA => CO2 + NADH + Acetyl-CoA  (cytosol)
   KEGG R00209; MetaNetX MNXR102425

2. glycine synthase (rxn00908_c0), EC 1.8.1.4
   NAD + Glycine + Tetrahydrofolate => CO2 + NH3 + NADH + 5-10-Methylenetetrahydrofolate  (cytosol)
   KEGG R01221; MetaNetX MNXR100330

3. Dihydrolipoamide:NAD+ oxidoreductase (rxn01241_c0), EC 1.8.1.4
   NAD + Dihydrolipoamide <=> H+ + NADH + Lipoamide  (cytosol)
   Genes: 2776381850
   KEGG R01698; MetaNetX MNXR100066

4. 2-oxoadipate dehydrogenase complex (rxn01418_c0), EC 1.8.1.4
   H+ + NAD + CoA + 2-Oxoadipate => CO2 + NADH + Glutaryl-CoA  (cytosol)
   Genes: 2776381850
   KEGG R01933; MetaNetX MNXR94818

5. dihydrolipoylprotein:NAD+ oxidoreductase (rxn06493_c0), EC 1.8.1.4
   NAD + Dihydrolipolprotein <=> H+ + NADH + Lipoylprotein  (cytosol)
   Genes: 2776381850
   KEGG R03815; MetaNetX MNXR100069

6. 2-Oxoglutarate dehydrogenase complex (rxn08094_c0), EC 1.8.1.4
   NAD + 2-Oxoglutarate + CoA => CO2 + NADH + Succinyl-CoA  (cytosol)
   Genes: 2776381850
   KEGG R08549; MetaNetX MNXR95655

7. enzyme N6-(dihydrolipoyl)lysine:NAD+ oxidoreductase (rxn15694_c0), EC 1.8.1.4
   NAD + Dihydrolipoamide-E <=> H+ + NADH + Enzyme N6-(lipoyl)lysine  (cytosol)
   Genes: 2776381850